Cardiolipin Biosynthesis CL(22:5(7Z,10Z,13Z,16Z,19Z)/18:4(6Z,9Z,12Z,15Z)/22:5(7Z,10Z,13Z,16Z,19Z)/18:4(6Z,9Z,12Z,15Z)) (SMP0327520)

Organism: Mus musculus
Category: Metabolite Pathway / Metabolic

Description:
Cardiolipin (CL) is an important component of the inner mitochondrial membrane where it constitutes about 20% of the total lipid composition. It is essential for the optimal function of numerous enzymes that are involved in mitochondrial energy metabolism (Wikipedia). Cardiolipin biosynthesis occurs mainly in the mitochondria, but there also exists an alternative synthesis route for CDP-diacylglycerol that takes place in the endoplasmic reticulum. This second route may supplement this pathway. All membrane-localized enzymes are coloured dark green in the image. First, dihydroxyacetone phosphate (or glycerone phosphate) from glycolysis is used by the cytosolic enzyme glycerol-3-phosphate dehydrogenase [NAD(+)] to synthesize sn-glycerol 3-phosphate. Second, the mitochondrial outer membrane enzyme glycerol-3-phosphate acyltransferase esterifies an acyl-group to the sn-1 position of sn-glycerol 3-phosphate to form 1-acyl-sn-glycerol 3-phosphate (lysophosphatidic acid or LPA). Third, the enzyme 1-acyl-sn-glycerol-3-phosphate acyltransferase converts LPA into phosphatidic acid (PA or 1,2-diacyl-sn-glycerol 3-phosphate) by esterifying an acyl-group to the sn-2 position of the glycerol backbone. PA is then transferred to the inner mitochondrial membrane to continue cardiolipin synthesis. Fourth, magnesium-dependent phosphatidate cytidylyltransferase catalyzes the conversion of PA into CDP-diacylglycerol. Fifth, CDP-diacylglycerol--glycerol-3-phosphate 3-phosphatidyltransferase synthesizes phosphatidylglycerophosphate (PGP). Sixth, phosphatidylglycerophosphatase and protein-tyrosine phosphatase dephosphorylates PGP to form phosphatidylglycerol (PG). Last, cardiolipin synthase catalyzes the synthesis of cardiolipin by transferring a phosphatidyl group from a second CDP-diacylglycerol to PG. It requires a divalent metal cation cofactor.

References:
PMID 3027100, PMID 3755721, PMID 3015943, PMID 1721057, PMID 16682971, PMID 16141072